Pathway: Tryptophan metabolism - Candidatus Arthromitus sp. SFB-mouse-Yit
KEGG pathway asm00380
Organism: Candidatus Arthromitus sp. SFB-mouse-Yit (Prokaryotes > Bacteria > Clostridia > Neoarthromitus)
Projected from a reference pathway through KEGG orthologs, so not all of it need apply to this organism.
Class: Metabolism > Amino acid metabolism

## Reactions
* L-Formylkynurenine => L-Kynurenine. L-Formylkynurenine + H2O <=> Formate + L-Kynurenine (R01959, EC 3.5.1.9). Catalysed by arylformamidase: MOUSESFB_0368.
* 3-Hydroxyanthranilate => Cinnavalininate. 2 3-Hydroxyanthranilate + 4 Oxygen <=> Cinnavalininate + 2 Superoxide + 2 Hydrogen peroxide + 2 H+ (R02670, EC 1.11.1.6). Catalysed by catalase: MOUSESFB_1085.
* Indole-3-acetaldehyde => Indole-3-acetate. Indole-3-acetaldehyde + NAD+ + H2O <=> Indole-3-acetate + NADH + H+ (R02678, EC 1.2.1.3). Catalysed by aldehyde dehydrogenase (NAD+): ywdH (MOUSESFB_0206).
* Formylanthranilate => Anthranilate. Formylanthranilate + H2O <=> Formate + Anthranilate (R00988, EC 3.5.1.9). Catalysed by arylformamidase: MOUSESFB_0368.
* 5-Hydroxy-N-formylkynurenine => 5-Hydroxykynurenine. 5-Hydroxy-N-formylkynurenine + H2O <=> 5-Hydroxykynurenine + Formate (R04911, EC 3.5.1.9). Catalysed by arylformamidase: MOUSESFB_0368.
* 5-Hydroxyindoleacetaldehyde => 5-Hydroxyindoleacetate. 5-Hydroxyindoleacetaldehyde + NAD+ + H2O <=> 5-Hydroxyindoleacetate + H+ + NADH (R04903, EC 1.2.1.3). Catalysed by aldehyde dehydrogenase (NAD+): ywdH.
